A KEGG organism pathway
Organism: Candidatus Planktophila vernalis (Prokaryotes > Bacteria > Actinomycetota > Planktophila) (part 2 of 5)
Derived from the reference map by orthology, which does not show that the pathway is active here.

[Reaction sequence 20]
Step 2: [Lipoyl-carrier protein E2]-N6-octanoyl-L-lysine <=> Enzyme N6-(dihydrolipoyl)lysine. [Lipoyl-carrier protein E2]-N6-octanoyl-L-lysine + [Fe-S] cluster scaffold protein carrying a [4Fe-4S]2+ cluster + 2 S-Adenosyl-L-methionine + 2 Reduced [2Fe-2S] ferredoxin + 8 H+ <=> Enzyme N6-(dihydrolipoyl)lysine + [Fe-S] cluster scaffold protein + 2 Hydrogen sulfide + 4 Fe2+ + 2 L-Methionine + 2 5'-Deoxyadenosine + 2 Oxidized [2Fe-2S] ferredoxin (R12423, EC 2.8.1.8). Catalysed by lipoyl synthase: A7sIIA15_03065.
Step 3: From the substrate of step 1: Octanoyl-[acp] <=> [Glycine cleavage system H]-N6-octanoyl-L-lysine. Octanoyl-[acp] + Glycine cleavage system H <=> [Glycine cleavage system H]-N6-octanoyl-L-lysine + Acyl-carrier protein (R12428, EC 2.3.1.181). Catalysed by lipoyl(octanoyl) transferase: A7sIIA15_03070.
Step 4: [Glycine cleavage system H]-N6-octanoyl-L-lysine <=> Dihydrolipoylprotein. [Glycine cleavage system H]-N6-octanoyl-L-lysine + [Fe-S] cluster scaffold protein carrying a [4Fe-4S]2+ cluster + 2 S-Adenosyl-L-methionine + 2 Reduced [2Fe-2S] ferredoxin + 8 H+ <=> Dihydrolipoylprotein + [Fe-S] cluster scaffold protein + 2 Hydrogen sulfide + 4 Fe2+ + 2 L-Methionine + 2 5'-Deoxyadenosine + 2 Oxidized [2Fe-2S] ferredoxin (R12424, EC 2.8.1.8). Catalysed by lipoyl synthase: A7sIIA15_03065.

[Reaction sequence 21]
Step 1: L-Glutamate <=> L-Glutamyl 5-phosphate. ATP + L-Glutamate <=> ADP + L-Glutamyl 5-phosphate (R00239, EC 2.7.2.11). Catalysed by glutamate 5-kinase: A7sIIA15_02360.
Step 2: L-Glutamyl 5-phosphate <=> L-Glutamate 5-semialdehyde. L-Glutamate 5-semialdehyde + Orthophosphate + NADP+ <=> L-Glutamyl 5-phosphate + NADPH + H+ (R03313, EC 1.2.1.41). Catalysed by glutamate-5-semialdehyde dehydrogenase: A7sIIA15_02370.
Step 3: L-Glutamate 5-semialdehyde <=> (S)-1-Pyrroline-5-carboxylate. L-Glutamate 5-semialdehyde <=> (S)-1-Pyrroline-5-carboxylate + H2O (R03314). Non-enzymatic.
Step 4: (S)-1-Pyrroline-5-carboxylate <=> L-Proline. L-Proline + NADP+ <=> (S)-1-Pyrroline-5-carboxylate + NADPH + H+ (R01251, EC 1.5.1.2). Catalysed by pyrroline-5-carboxylate reductase: A7sIIA15_00570.

[Reaction sequence 22]
Step 1: Choline <=> Betaine aldehyde. Choline + Acceptor <=> Betaine aldehyde + Reduced acceptor (R01025, EC 1.1.99.1). Catalysed by choline dehydrogenase: A7sIIA15_04885.
Step 2: Betaine aldehyde <=> Betaine. Betaine aldehyde + NAD+ + H2O <=> Betaine + NADH + 2 H+ (R02565, EC 1.2.1.8). Catalysed by betaine-aldehyde dehydrogenase: A7sIIA15_02465, A7sIIA15_04905. Alternatively: Betaine aldehyde + NADP+ + H2O <=> Betaine + NADPH + 2 H+ (R02566, EC 1.2.1.8). Catalysed by betaine-aldehyde dehydrogenase: A7sIIA15_02465, A7sIIA15_04905.

[Reaction sequence 23]
Step 1: Carbamoyl phosphate + L-Ornithine <=> L-Citrulline. Carbamoyl phosphate + L-Ornithine <=> Orthophosphate + L-Citrulline (R01398, EC 2.1.3.3). Catalysed by ornithine carbamoyltransferase: A7sIIA15_01450.
Step 2: L-Citrulline + L-Aspartate <=> N-(L-Arginino)succinate. ATP + L-Citrulline + L-Aspartate <=> AMP + Diphosphate + N-(L-Arginino)succinate (R01954, EC 6.3.4.5). Catalysed by argininosuccinate synthase: A7sIIA15_05370.
Step 3: N-(L-Arginino)succinate <=> L-Arginine + Fumarate. N-(L-Arginino)succinate <=> Fumarate + L-Arginine (R01086, EC 4.3.2.1). Catalysed by argininosuccinate lyase: A7sIIA15_03820.

[Reaction sequence 24]
Step 1: D-Fructose 6-phosphate <=> D-Mannose 6-phosphate. D-Mannose 6-phosphate <=> D-Fructose 6-phosphate (R00772, EC 5.3.1.8). Catalysed by mannose-6-phosphate isomerase: A7sIIA15_03235.
Step 2: D-Mannose 6-phosphate <=> D-Mannose 1-phosphate (R01818, EC 5.4.2.8). Catalysed by phosphomannomutase: A7sIIA15_05515, A7sIIA15_05730.
Step 3: D-Mannose 1-phosphate <=> GDP-mannose. GTP + D-Mannose 1-phosphate <=> Diphosphate + GDP-mannose (R00885, EC 2.7.7.13). Catalysed by mannose-1-phosphate guanylyltransferase: A7sIIA15_05540.

[Reaction sequence 25]
Step 1: L-Serine <=> O-Acetyl-L-serine. L-Serine + Acetyl-CoA <=> O-Acetyl-L-serine + CoA (R00586, EC 2.3.1.30). Catalysed by serine O-acetyltransferase: A7sIIA15_02045.
Step 2: O-Acetyl-L-serine + Hydrogen sulfide <=> L-Cysteine. O-Acetyl-L-serine + Hydrogen sulfide <=> L-Cysteine + Acetate (R00897, EC 2.5.1.47). Catalysed by cysteine synthase: A7sIIA15_02040, A7sIIA15_02325.

[Reaction sequence 26]
Step 1: Phosphoenolpyruvate + CO2 <=> Oxaloacetate. Orthophosphate + Oxaloacetate <=> H2O + Phosphoenolpyruvate + CO2 (R00345, EC 4.1.1.31). Catalysed by phosphoenolpyruvate carboxylase: A7sIIA15_06105.
Step 2: Oxaloacetate <=> (S)-Malate. (S)-Malate + NAD+ <=> Oxaloacetate + NADH + H+ (R00342, EC 1.1.1.37). Catalysed by malate dehydrogenase: A7sIIA15_05820.

[Reaction sequence 27]
Step 1: GDP-mannose <=> GDP-4-dehydro-6-deoxy-D-mannose. GDP-mannose <=> GDP-4-dehydro-6-deoxy-D-mannose + H2O (R00888, EC 4.2.1.47). Catalysed by GDPmannose 4,6-dehydratase: A7sIIA15_06645.
Step 2: GDP-4-dehydro-6-deoxy-D-mannose <=> GDP-L-fucose. GDP-L-fucose + NADP+ <=> GDP-4-dehydro-6-deoxy-D-mannose + NADPH + H+ (R05692, EC 1.1.1.271). Catalysed by GDP-L-fucose synthase: A7sIIA15_06640.

[Reaction sequence 28 (genes listed for only part of it)]
Step 1: Palmitoyl-CoA <=> trans-Hexadec-2-enoyl-CoA. Palmitoyl-CoA + FAD <=> trans-Hexadec-2-enoyl-CoA + FADH2 (R01279, EC 1.3.8.7). Catalysed by acyl-CoA dehydrogenase: A7sIIA15_04815.
Step 2: trans-Hexadec-2-enoyl-CoA <=> (S)-3-Hydroxyhexadecanoyl-CoA. Reaction R04738. No gene is listed for this step.
Step 3: (S)-3-Hydroxyhexadecanoyl-CoA <=> 3-Oxopalmitoyl-CoA. Reaction R04737. No gene is listed for this step.
Step 4: 3-Oxopalmitoyl-CoA <=> Tetradecanoyl-CoA + Acetyl-CoA. Tetradecanoyl-CoA + Acetyl-CoA <=> CoA + 3-Oxopalmitoyl-CoA (R03991, EC 2.3.1.16). Catalysed by acetyl-CoA acyltransferase: A7sIIA15_02905.
Step 5: Tetradecanoyl-CoA <=> trans-Tetradec-2-enoyl-CoA. Tetradecanoyl-CoA + FAD <=> trans-Tetradec-2-enoyl-CoA + FADH2 (R03990, EC 1.3.8.7). Catalysed by acyl-CoA dehydrogenase: A7sIIA15_04815.
Step 6: trans-Tetradec-2-enoyl-CoA <=> (S)-3-Hydroxytetradecanoyl-CoA. Reaction R04740. No gene is listed for this step.
Step 7: (S)-3-Hydroxytetradecanoyl-CoA <=> 3-Oxotetradecanoyl-CoA. Reaction R04739. No gene is listed for this step.
Step 8: 3-Oxotetradecanoyl-CoA <=> Lauroyl-CoA + Acetyl-CoA. Lauroyl-CoA + Acetyl-CoA <=> CoA + 3-Oxotetradecanoyl-CoA (R03858, EC 2.3.1.16). Catalysed by acetyl-CoA acyltransferase: A7sIIA15_02905.
Step 9: Lauroyl-CoA <=> 2-trans-Dodecenoyl-CoA. Lauroyl-CoA + FAD <=> 2-trans-Dodecenoyl-CoA + FADH2 (R03857, EC 1.3.8.7). Catalysed by acyl-CoA dehydrogenase: A7sIIA15_04815.
Step 10: 2-trans-Dodecenoyl-CoA <=> (S)-3-Hydroxydodecanoyl-CoA. Reaction R04170. No gene is listed for this step.
Step 11: (S)-3-Hydroxydodecanoyl-CoA <=> 3-Oxododecanoyl-CoA. Reaction R04741. No gene is listed for this step.
Step 12: 3-Oxododecanoyl-CoA <=> Decanoyl-CoA + Acetyl-CoA. Decanoyl-CoA + Acetyl-CoA <=> CoA + 3-Oxododecanoyl-CoA (R04742, EC 2.3.1.16). Catalysed by acetyl-CoA acyltransferase: A7sIIA15_02905.
Step 13: Decanoyl-CoA <=> trans-Dec-2-enoyl-CoA. Decanoyl-CoA + FAD <=> trans-Dec-2-enoyl-CoA + FADH2 (R04754, EC 1.3.8.7). Catalysed by acyl-CoA dehydrogenase: A7sIIA15_04815.
Step 14: trans-Dec-2-enoyl-CoA <=> (S)-Hydroxydecanoyl-CoA. Reaction R04744. No gene is listed for this step.
Step 15: (S)-Hydroxydecanoyl-CoA <=> 3-Oxodecanoyl-CoA. Reaction R04743. No gene is listed for this step.
Step 16: 3-Oxodecanoyl-CoA <=> Octanoyl-CoA + Acetyl-CoA. Octanoyl-CoA + Acetyl-CoA <=> CoA + 3-Oxodecanoyl-CoA (R03778, EC 2.3.1.16). Catalysed by acetyl-CoA acyltransferase: A7sIIA15_02905.
Step 17: Octanoyl-CoA <=> trans-Oct-2-enoyl-CoA. Octanoyl-CoA + FAD <=> trans-Oct-2-enoyl-CoA + FADH2 (R03777, EC 1.3.8.7). Catalysed by acyl-CoA dehydrogenase: A7sIIA15_04815.
Step 18: trans-Oct-2-enoyl-CoA <=> (S)-3-Hydroxyoctanoyl-CoA. Reaction R04746. No gene is listed for this step.
Step 19: (S)-3-Hydroxyoctanoyl-CoA <=> 3-Oxooctanoyl-CoA. Reaction R04745. No gene is listed for this step.
Step 20: 3-Oxooctanoyl-CoA <=> Hexanoyl-CoA + Acetyl-CoA. Hexanoyl-CoA + Acetyl-CoA <=> CoA + 3-Oxooctanoyl-CoA (R04747, EC 2.3.1.16). Catalysed by acetyl-CoA acyltransferase: A7sIIA15_02905.
Step 21: Hexanoyl-CoA <=> trans-Hex-2-enoyl-CoA. Hexanoyl-CoA + FAD <=> trans-Hex-2-enoyl-CoA + FADH2 (R04751, EC 1.3.8.7). Catalysed by acyl-CoA dehydrogenase: A7sIIA15_04815.
Step 22: trans-Hex-2-enoyl-CoA <=> (S)-Hydroxyhexanoyl-CoA. Reaction R04749. No gene is listed for this step.
Step 23: (S)-Hydroxyhexanoyl-CoA <=> 3-Oxohexanoyl-CoA. Reaction R04748. No gene is listed for this step.
Step 24: 3-Oxohexanoyl-CoA <=> Butanoyl-CoA + Acetyl-CoA. Acetyl-CoA + Butanoyl-CoA <=> CoA + 3-Oxohexanoyl-CoA (R01177, EC 2.3.1.16). Catalysed by acetyl-CoA acyltransferase: A7sIIA15_02905.
Step 25: Butanoyl-CoA <=> Crotonoyl-CoA. Butanoyl-CoA + FAD <=> FADH2 + Crotonoyl-CoA (R01175, EC 1.3.8.7). Catalysed by acyl-CoA dehydrogenase: A7sIIA15_04815.
Step 26: Crotonoyl-CoA <=> (S)-3-Hydroxybutanoyl-CoA. Reaction R03026. No gene is listed for this step.
Step 27: (S)-3-Hydroxybutanoyl-CoA <=> Acetoacetyl-CoA. Reaction R01975. No gene is listed for this step.
Step 28: Acetoacetyl-CoA <=> Acetyl-CoA. 2 Acetyl-CoA <=> CoA + Acetoacetyl-CoA (R00238, EC 2.3.1.16). Catalysed by acetyl-CoA acyltransferase: A7sIIA15_02905.

[Reaction sequence 29]
Step 1: Acetyl-CoA + Oxaloacetate <=> Citrate. Reaction R00351 (A7sIIA15_06270), as in step 1 of reaction sequence 6.
Step 2: Citrate <=> Isocitrate. Reaction R01325 (A7sIIA15_02890), as in step 2 of reaction sequence 6. Then: Reaction R01900 (A7sIIA15_02890), as in step 2 of reaction sequence 6. Alternatively: Reaction R01324 (A7sIIA15_02890), as in step 2 of reaction sequence 6.
Step 3: Isocitrate <=> 2-Oxoglutarate. Reaction R01899 (A7sIIA15_05815), as in step 3 of reaction sequence 6. Then: Reaction R00268 (A7sIIA15_05815), as in step 3 of reaction sequence 6. Alternatively: Reaction R00267 (A7sIIA15_05815), as in step 3 of reaction sequence 6.
Step 4: 2-Oxoglutarate + Enzyme N6-(lipoyl)lysine => [Dihydrolipoyllysine-residue succinyltransferase] S-succinyldihydrolipoyllysine. 2-Oxoglutarate + Thiamin diphosphate <=> 3-Carboxy-1-hydroxypropyl-ThPP + CO2 (R00621, EC 1.2.4.2). Catalysed by multifunctional 2-oxoglutarate metabolism enzyme: kgd (A7sIIA15_01285). Then: 3-Carboxy-1-hydroxypropyl-ThPP + Enzyme N6-(lipoyl)lysine <=> [Dihydrolipoyllysine-residue succinyltransferase] S-succinyldihydrolipoyllysine + Thiamin diphosphate (R03316, EC 1.2.4.2). Catalysed by multifunctional 2-oxoglutarate metabolism enzyme: kgd. Alternatively: 2-Oxoglutarate + Enzyme N6-(lipoyl)lysine <=> [Dihydrolipoyllysine-residue succinyltransferase] S-succinyldihydrolipoyllysine + CO2 (R01700, EC 1.2.4.2). Catalysed by multifunctional 2-oxoglutarate metabolism enzyme: kgd.
Step 5: [Dihydrolipoyllysine-residue succinyltransferase] S-succinyldihydrolipoyllysine => Succinyl-CoA + Enzyme N6-(dihydrolipoyl)lysine. Succinyl-CoA + Enzyme N6-(dihydrolipoyl)lysine <=> CoA + [Dihydrolipoyllysine-residue succinyltransferase] S-succinyldihydrolipoyllysine (R02570, EC 2.3.1.61). Catalysed by multifunctional 2-oxoglutarate metabolism enzyme: kgd.
Step 6: Enzyme N6-(dihydrolipoyl)lysine <=> Enzyme N6-(lipoyl)lysine. Enzyme N6-(dihydrolipoyl)lysine + NAD+ <=> Enzyme N6-(lipoyl)lysine + NADH + H+ (R07618, EC 1.8.1.4). Catalysed by dihydrolipoyl dehydrogenase: A7sIIA15_03100.
Step 7: Succinyl-CoA <=> Succinate. ATP + Succinate + CoA <=> ADP + Orthophosphate + Succinyl-CoA (R00405, EC 6.2.1.5). Catalysed by succinyl-CoA synthetase alpha subunit: A7sIIA15_05850; succinyl-CoA synthetase beta subunit: A7sIIA15_05855.
Step 8: Succinate <=> Fumarate. Quinone + Succinate <=> Hydroquinone + Fumarate (R02164, EC 1.3.5.1). Catalysed by succinate dehydrogenase flavoprotein subunit: A7sIIA15_00105; succinate dehydrogenase iron-sulfur subunit: A7sIIA15_00110.
Step 9: Fumarate <=> (S)-Malate. (S)-Malate <=> Fumarate + H2O (R01082, EC 4.2.1.2). Catalysed by fumarate hydratase, class I: A7sIIA15_06005.
Step 10: (S)-Malate <=> Oxaloacetate. Reaction R00342 (A7sIIA15_05820), as in step 2 of reaction sequence 26.

[Reaction sequence 30 (genes listed for only part of it)]
Step 1: CO2 + D-Ribulose 1,5-bisphosphate <=> 3-Phospho-D-glycerate. Reaction R00024. No gene is listed for this step.
Step 2: 3-Phospho-D-glycerate <=> 3-Phospho-D-glyceroyl phosphate. Reaction R01512 (A7sIIA15_03980), as in step 7 of reaction sequence 4.
Step 3: 3-Phospho-D-glyceroyl phosphate <=> D-Glyceraldehyde 3-phosphate. Reaction R01061 (A7sIIA15_03985), as in step 6 of reaction sequence 4.
Step 4: D-Glyceraldehyde 3-phosphate <=> Glycerone phosphate. Reaction R01015 (A7sIIA15_03975), as in step 5 of reaction sequence 4.
Step 5: D-Glyceraldehyde 3-phosphate + Glycerone phosphate <=> D-Fructose 1,6-bisphosphate. Reaction R01068 (A7sIIA15_00325), as in step 4 of reaction sequence 4.
Step 6: D-Fructose 1,6-bisphosphate <=> D-Fructose 6-phosphate. D-Fructose 1,6-bisphosphate + H2O <=> D-Fructose 6-phosphate + Orthophosphate (R00762, EC 3.1.3.11). Catalysed by fructose-1,6-bisphosphatase II: A7sIIA15_01670.
Step 7: D-Fructose 6-phosphate + D-Glyceraldehyde 3-phosphate <=> D-Erythrose 4-phosphate + D-Xylulose 5-phosphate. Reaction R01067 (A7sIIA15_03950, A7sIIA15_06660, A7sIIA15_06665), as in step 1 of reaction sequence 12.
Step 8: D-Erythrose 4-phosphate + Glycerone phosphate <=> Sedoheptulose 1,7-bisphosphate. Sedoheptulose 1,7-bisphosphate <=> Glycerone phosphate + D-Erythrose 4-phosphate (R01829, EC 4.1.2.13). Catalysed by fructose-bisphosphate aldolase, class II: A7sIIA15_00325.
Step 9: From the product of step 7: D-Erythrose 4-phosphate + D-Fructose 6-phosphate <=> Sedoheptulose 7-phosphate + D-Glyceraldehyde 3-phosphate. Reaction R08575 (A7sIIA15_03955), as in step 2 of reaction sequence 12.
Step 10: From the product of step 8: Sedoheptulose 1,7-bisphosphate <=> Sedoheptulose 7-phosphate. Reaction R01845. No gene is listed for this step.
Step 11: Sedoheptulose 7-phosphate + D-Glyceraldehyde 3-phosphate <=> D-Ribose 5-phosphate + D-Xylulose 5-phosphate. Reaction R01641 (A7sIIA15_03950, A7sIIA15_06660, A7sIIA15_06665), as in step 3 of reaction sequence 12.
Step 12: D-Ribose 5-phosphate <=> D-Ribulose 5-phosphate. Reaction R01056 (A7sIIA15_05225), as in step 5 of reaction sequence 12.
Step 13: From the product of step 11: D-Xylulose 5-phosphate <=> D-Ribulose 5-phosphate. Reaction R01529 (A7sIIA15_03510, A7sIIA15_03525), as in step 4 of reaction sequence 12.
Step 14: D-Ribulose 5-phosphate <=> D-Ribulose 1,5-bisphosphate. Reaction R01523. No gene is listed for this step.

[Reaction sequence 31 (genes listed for only part of it)]
Step 1: GTP <=> Formamidopyrimidine nucleoside triphosphate. GTP + H2O <=> Formamidopyrimidine nucleoside triphosphate (R00428, EC 3.5.4.16). Catalysed by GTP cyclohydrolase IA: A7sIIA15_00500.
Step 2: Formamidopyrimidine nucleoside triphosphate <=> 2,5-Diaminopyrimidine nucleoside triphosphate. Formamidopyrimidine nucleoside triphosphate + H2O <=> 2,5-Diaminopyrimidine nucleoside triphosphate + Formate (R05046, EC 3.5.4.16). Catalysed by GTP cyclohydrolase IA: A7sIIA15_00500.
Step 3: 2,5-Diaminopyrimidine nucleoside triphosphate <=> 2,5-Diamino-6-(5'-triphosphoryl-3',4'-trihydroxy-2'-oxopentyl)-amino-4-oxopyrimidine (R05048, EC 3.5.4.16). Catalysed by GTP cyclohydrolase IA: A7sIIA15_00500.
Step 4: 2,5-Diamino-6-(5'-triphosphoryl-3',4'-trihydroxy-2'-oxopentyl)-amino-4-oxopyrimidine <=> 7,8-Dihydroneopterin 3'-triphosphate. 7,8-Dihydroneopterin 3'-triphosphate + H2O <=> 2,5-Diamino-6-(5'-triphosphoryl-3',4'-trihydroxy-2'-oxopentyl)-amino-4-oxopyrimidine (R04639, EC 3.5.4.16). Catalysed by GTP cyclohydrolase IA: A7sIIA15_00500.
Step 5: 7,8-Dihydroneopterin 3'-triphosphate <=> Dihydroneopterin phosphate. Reaction R04638. No gene is listed for this step.
Step 6: Dihydroneopterin phosphate <=> 7,8-Dihydroneopterin. Reaction R04621. No gene is listed for this step.
Step 7: 7,8-Dihydroneopterin <=> 6-(Hydroxymethyl)-7,8-dihydropterin. 7,8-Dihydroneopterin <=> Glycolaldehyde + 6-(Hydroxymethyl)-7,8-dihydropterin (R03504, EC 4.1.2.25). Catalysed by 7,8-dihydroneopterin aldolase/epimerase/oxygenase: A7sIIA15_00510.
Step 8: 6-(Hydroxymethyl)-7,8-dihydropterin <=> 6-Hydroxymethyl-7,8-dihydropterin diphosphate. ATP + 6-(Hydroxymethyl)-7,8-dihydropterin <=> AMP + 6-Hydroxymethyl-7,8-dihydropterin diphosphate (R03503, EC 2.7.6.3). Catalysed by 2-amino-4-hydroxy-6-hydroxymethyldihydropteridine diphosphokinase: A7sIIA15_00515.
Step 9: From the product of step 7: 6-(Hydroxymethyl)-7,8-dihydropterin <=> Dihydropteroate. 6-(Hydroxymethyl)-7,8-dihydropterin + 4-Aminobenzoate <=> Dihydropteroate + H2O (R03066, EC 2.5.1.15). Catalysed by dihydropteroate synthase: A7sIIA15_00505.
Step 10: From the product of step 8: 6-Hydroxymethyl-7,8-dihydropterin diphosphate <=> Dihydropteroate. 6-Hydroxymethyl-7,8-dihydropterin diphosphate + 4-Aminobenzoate <=> Diphosphate + Dihydropteroate (R03067, EC 2.5.1.15). Catalysed by dihydropteroate synthase: A7sIIA15_00505.
Step 11: Dihydropteroate <=> Dihydrofolate. ATP + Dihydropteroate + L-Glutamate <=> ADP + Orthophosphate + Dihydrofolate (R02237, EC 6.3.2.12, 6.3.2.17). Catalysed by dihydrofolate synthase / folylpolyglutamate synthase: A7sIIA15_05175.
Step 12: Dihydrofolate <=> Tetrahydrofolate. Reaction R00936 or R00939. No gene is listed for this step.

[Reaction sequence 32 (genes listed for only part of it)]
Step 1: L-Aspartate <=> 4-Phospho-L-aspartate. Reaction R00480 (A7sIIA15_00285), as in step 1 of reaction sequence 5.
Step 2: 4-Phospho-L-aspartate <=> L-Aspartate 4-semialdehyde. Reaction R02291 (A7sIIA15_00290), as in step 2 of reaction sequence 5.
Step 3: L-Aspartate 4-semialdehyde <=> (2S,4S)-4-Hydroxy-2,3,4,5-tetrahydrodipicolinate. L-Aspartate 4-semialdehyde + Pyruvate <=> (2S,4S)-4-Hydroxy-2,3,4,5-tetrahydrodipicolinate + H2O (R10147, EC 4.3.3.7). Catalysed by 4-hydroxy-tetrahydrodipicolinate synthase: A7sIIA15_02595.
Step 4: (2S,4S)-4-Hydroxy-2,3,4,5-tetrahydrodipicolinate <=> 2,3,4,5-Tetrahydrodipicolinate. 2,3,4,5-Tetrahydrodipicolinate + NAD+ + H2O <=> (2S,4S)-4-Hydroxy-2,3,4,5-tetrahydrodipicolinate + NADH + H+ (R04198, EC 1.17.1.8). Catalysed by 4-hydroxy-tetrahydrodipicolinate reductase: A7sIIA15_02570. Alternatively: 2,3,4,5-Tetrahydrodipicolinate + NADP+ + H2O <=> (2S,4S)-4-Hydroxy-2,3,4,5-tetrahydrodipicolinate + NADPH + H+ (R04199, EC 1.17.1.8). Catalysed by 4-hydroxy-tetrahydrodipicolinate reductase: A7sIIA15_02570.
Step 5: 2,3,4,5-Tetrahydrodipicolinate <=> N-Succinyl-2-L-amino-6-oxoheptanedioate. Succinyl-CoA + 2,3,4,5-Tetrahydrodipicolinate + H2O <=> CoA + N-Succinyl-2-L-amino-6-oxoheptanedioate (R04365, EC 2.3.1.117). Catalysed by 2,3,4,5-tetrahydropyridine-2,6-dicarboxylate N-succinyltransferase: A7sIIA15_05650.
Step 6: N-Succinyl-2-L-amino-6-oxoheptanedioate <=> N-Succinyl-LL-2,6-diaminoheptanedioate. N-Succinyl-LL-2,6-diaminoheptanedioate + 2-Oxoglutarate <=> N-Succinyl-2-L-amino-6-oxoheptanedioate + L-Glutamate (R04475, EC 2.6.1.17). Catalysed by acetylornithine/N-succinyldiaminopimelate aminotransferase: A7sIIA15_03830.
Step 7: N-Succinyl-LL-2,6-diaminoheptanedioate <=> LL-2,6-Diaminoheptanedioate. Reaction R02734. No gene is listed for this step.
Step 8: LL-2,6-Diaminoheptanedioate <=> meso-2,6-Diaminoheptanedioate (R02735, EC 5.1.1.7). Catalysed by diaminopimelate epimerase: A7sIIA15_02840.
Step 9: meso-2,6-Diaminoheptanedioate <=> L-Lysine. meso-2,6-Diaminoheptanedioate <=> L-Lysine + CO2 (R00451, EC 4.1.1.20). Catalysed by diaminopimelate decarboxylase: A7sIIA15_01565.

[Reaction sequence 33 (genes listed for only part of it)]
Step 1: GTP <=> 2,5-Diamino-6-(5-phospho-D-ribosylamino)pyrimidin-4(3H)-one. GTP + 4 H2O <=> Formate + 2,5-Diamino-6-(5-phospho-D-ribosylamino)pyrimidin-4(3H)-one + 2 Orthophosphate (R00425, EC 3.5.4.25). Catalysed by 3,4-dihydroxy 2-butanone 4-phosphate synthase / GTP cyclohydrolase II: A7sIIA15_04570.
Step 2: 2,5-Diamino-6-(5-phospho-D-ribosylamino)pyrimidin-4(3H)-one <=> 5-Amino-6-(5'-phosphoribosylamino)uracil. 2,5-Diamino-6-(5-phospho-D-ribosylamino)pyrimidin-4(3H)-one + H2O <=> 5-Amino-6-(5'-phosphoribosylamino)uracil + Ammonia (R03459, EC 3.5.4.26). Catalysed by diaminohydroxyphosphoribosylaminopyrimidine deaminase / 5-amino-6-(5-phosphoribosylamino)uracil reductase: A7sIIA15_04580.
Step 3: 5-Amino-6-(5'-phosphoribosylamino)uracil <=> 5-Amino-6-(5'-phospho-D-ribitylamino)uracil. 5-Amino-6-(5'-phospho-D-ribitylamino)uracil + NADP+ <=> 5-Amino-6-(5'-phosphoribosylamino)uracil + NADPH + H+ (R03458, EC 1.1.1.193). Catalysed by diaminohydroxyphosphoribosylaminopyrimidine deaminase / 5-amino-6-(5-phosphoribosylamino)uracil reductase: A7sIIA15_04580.
Step 4: 5-Amino-6-(5'-phospho-D-ribitylamino)uracil <=> 5-Amino-6-(1-D-ribitylamino)uracil. Reaction R07280. No gene is listed for this step.
Step 5: New starting compound: D-Ribulose 5-phosphate <=> L-3,4-Dihydroxybutan-2-one 4-phosphate. D-Ribulose 5-phosphate <=> L-3,4-Dihydroxybutan-2-one 4-phosphate + Formate (R07281, EC 4.1.99.12). Catalysed by 3,4-dihydroxy 2-butanone 4-phosphate synthase / GTP cyclohydrolase II: A7sIIA15_04570.
Step 6: 5-Amino-6-(1-D-ribitylamino)uracil + L-3,4-Dihydroxybutan-2-one 4-phosphate <=> 6,7-Dimethyl-8-(D-ribityl)lumazine. 5-Amino-6-(1-D-ribitylamino)uracil + L-3,4-Dihydroxybutan-2-one 4-phosphate <=> 6,7-Dimethyl-8-(D-ribityl)lumazine + 2 H2O + Orthophosphate (R04457, EC 2.5.1.78). Catalysed by 6,7-dimethyl-8-ribityllumazine synthase: A7sIIA15_04565.
Step 7: 6,7-Dimethyl-8-(D-ribityl)lumazine <=> Riboflavin. 2 6,7-Dimethyl-8-(D-ribityl)lumazine <=> Riboflavin + 5-Amino-6-(1-D-ribitylamino)uracil (R00066, EC 2.5.1.9). Catalysed by riboflavin synthase: A7sIIA15_04575.
Step 8: Riboflavin <=> FMN. ATP + Riboflavin <=> ADP + FMN (R00549, EC 2.7.1.26). Catalysed by riboflavin kinase / FMN adenylyltransferase: A7sIIA15_02550.
Step 9: FMN <=> FAD. ATP + FMN <=> Diphosphate + FAD (R00161, EC 2.7.7.2). Catalysed by riboflavin kinase / FMN adenylyltransferase: A7sIIA15_02550.

[Reaction sequence 34]
Step 1: ADP <=> dADP. dADP + Thioredoxin disulfide + H2O <=> Thioredoxin + ADP (R02017, EC 1.17.4.1). Catalysed by ribonucleoside-diphosphate reductase alpha chain: A7sIIA15_04585.
Step 2: dADP <=> dATP. ATP + dADP <=> ADP + dATP (R01137, EC 2.7.4.6). Catalysed by nucleoside-diphosphate kinase: A7sIIA15_05165.
Step 3: New starting compound: GDP <=> dGDP. dGDP + Thioredoxin disulfide + H2O <=> GDP + Thioredoxin (R02019, EC 1.17.4.1). Catalysed by ribonucleoside-diphosphate reductase alpha chain: A7sIIA15_04585.
Step 4: dGDP <=> dGTP. ATP + dGDP <=> ADP + dGTP (R01857, EC 2.7.4.6). Catalysed by nucleoside-diphosphate kinase: A7sIIA15_05165.
Step 5: New starting compound: CDP <=> dCDP. dCDP + Thioredoxin disulfide + H2O <=> Thioredoxin + CDP (R02024, EC 1.17.4.1). Catalysed by ribonucleoside-diphosphate reductase alpha chain: A7sIIA15_04585.
Step 6: dCDP <=> dCTP. ATP + dCDP <=> ADP + dCTP (R02326, EC 2.7.4.6). Catalysed by nucleoside-diphosphate kinase: A7sIIA15_05165.
Step 7: New starting compound: UDP <=> dUDP. dUDP + Thioredoxin disulfide + H2O <=> Thioredoxin + UDP (R02018, EC 1.17.4.1). Catalysed by ribonucleoside-diphosphate reductase alpha chain: A7sIIA15_04585.
Step 8: dUDP <=> dUTP. ATP + dUDP <=> ADP + dUTP (R02331, EC 2.7.4.6). Catalysed by nucleoside-diphosphate kinase: A7sIIA15_05165.

[Reaction sequence 35 (genes listed for only part of it)]
Step 1: D-Glyceraldehyde 3-phosphate + Pyruvate <=> 1-Deoxy-D-xylulose 5-phosphate. Pyruvate + D-Glyceraldehyde 3-phosphate <=> 1-Deoxy-D-xylulose 5-phosphate + CO2 (R05636, EC 2.2.1.7). Catalysed by 1-deoxy-D-xylulose-5-phosphate synthase: A7sIIA15_02895.
Step 2: 1-Deoxy-D-xylulose 5-phosphate <=> 2-C-Methyl-D-erythritol 4-phosphate. 2-C-Methyl-D-erythritol 4-phosphate + NADP+ <=> 1-Deoxy-D-xylulose 5-phosphate + NADPH + H+ (R05688, EC 1.1.1.267). Catalysed by 1-deoxy-D-xylulose-5-phosphate reductoisomerase: A7sIIA15_02500.
Step 3: 2-C-Methyl-D-erythritol 4-phosphate <=> 4-(Cytidine 5'-diphospho)-2-C-methyl-D-erythritol. 2-C-Methyl-D-erythritol 4-phosphate + CTP <=> 4-(Cytidine 5'-diphospho)-2-C-methyl-D-erythritol + Diphosphate (R05633, EC 2.7.7.60). Catalysed by 2-C-methyl-D-erythritol 4-phosphate cytidylyltransferase / 2-C-methyl-D-erythritol 2,4-cyclodiphosphate synthase: A7sIIA15_06380.
Step 4: 4-(Cytidine 5'-diphospho)-2-C-methyl-D-erythritol <=> 2-Phospho-4-(cytidine 5'-diphospho)-2-C-methyl-D-erythritol. 4-(Cytidine 5'-diphospho)-2-C-methyl-D-erythritol + ATP <=> 2-Phospho-4-(cytidine 5'-diphospho)-2-C-methyl-D-erythritol + ADP (R05634, EC 2.7.1.148). Catalysed by 4-diphosphocytidyl-2-C-methyl-D-erythritol kinase: A7sIIA15_06140.
Step 5: 2-Phospho-4-(cytidine 5'-diphospho)-2-C-methyl-D-erythritol <=> 2-C-Methyl-D-erythritol 2,4-cyclodiphosphate. 2-Phospho-4-(cytidine 5'-diphospho)-2-C-methyl-D-erythritol <=> 2-C-Methyl-D-erythritol 2,4-cyclodiphosphate + CMP (R05637, EC 4.6.1.12). Catalysed by 2-C-methyl-D-erythritol 4-phosphate cytidylyltransferase / 2-C-methyl-D-erythritol 2,4-cyclodiphosphate synthase: A7sIIA15_06380.
Step 6: 2-C-Methyl-D-erythritol 2,4-cyclodiphosphate <=> 1-Hydroxy-2-methyl-2-butenyl 4-diphosphate. 2-C-Methyl-D-erythritol 2,4-cyclodiphosphate + 2 Reduced ferredoxin <=> 1-Hydroxy-2-methyl-2-butenyl 4-diphosphate + H2O + 2 Oxidized ferredoxin (R08689, EC 1.17.7.1). Catalysed by (E)-4-hydroxy-3-methylbut-2-enyl-diphosphate synthase: A7sIIA15_02510. Alternatively: 1-Hydroxy-2-methyl-2-butenyl 4-diphosphate + H2O + Oxidized flavodoxin <=> 2-C-Methyl-D-erythritol 2,4-cyclodiphosphate + Reduced flavodoxin (R10859, EC 1.17.7.3). Catalysed by (E)-4-hydroxy-3-methylbut-2-enyl-diphosphate synthase: A7sIIA15_02510.
Step 7: 1-Hydroxy-2-methyl-2-butenyl 4-diphosphate <=> Isopentenyl diphosphate. 1-Hydroxy-2-methyl-2-butenyl 4-diphosphate + 2 Reduced ferredoxin + 2 H+ <=> Isopentenyl diphosphate + 2 Oxidized ferredoxin + H2O (R05884, EC 1.17.7.4). Catalysed by 4-hydroxy-3-methylbut-2-en-1-yl diphosphate reductase: A7sIIA15_05990.
Step 8: Isopentenyl diphosphate <=> Dimethylallyl diphosphate. Reaction R01123. No gene is listed for this step.

[Reaction sequence 36 (genes listed for only part of it)]
Step 1: Chorismate <=> Isochorismate (R01717, EC 5.4.4.2). Catalysed by menaquinone-specific isochorismate synthase: A7sIIA15_00665.
Step 2: Isochorismate <=> 2-Succinyl-5-enolpyruvyl-6-hydroxy-3-cyclohexene-1-carboxylate. Isochorismate + 2-Oxoglutarate <=> 2-Succinyl-5-enolpyruvyl-6-hydroxy-3-cyclohexene-1-carboxylate + CO2 (R08165, EC 2.2.1.9). Catalysed by 2-succinyl-5-enolpyruvyl-6-hydroxy-3-cyclohexene-1-carboxylate synthase: A7sIIA15_00660.
Step 3: 2-Succinyl-5-enolpyruvyl-6-hydroxy-3-cyclohexene-1-carboxylate <=> (1R,6R)-6-Hydroxy-2-succinylcyclohexa-2,4-diene-1-carboxylate. Reaction R08166. No gene is listed for this step.
Step 4: (1R,6R)-6-Hydroxy-2-succinylcyclohexa-2,4-diene-1-carboxylate <=> 2-Succinylbenzoate. 2-Succinylbenzoate + H2O <=> (1R,6R)-6-Hydroxy-2-succinylcyclohexa-2,4-diene-1-carboxylate (R04031, EC 4.2.1.113). Catalysed by o-succinylbenzoate synthase: A7sIIA15_00655.
Step 5: 2-Succinylbenzoate <=> 2-Succinylbenzoyl-CoA. ATP + 2-Succinylbenzoate + CoA <=> AMP + Diphosphate + 2-Succinylbenzoyl-CoA (R04030, EC 6.2.1.26). Catalysed by o-succinylbenzoate---CoA ligase: A7sIIA15_00645.
Step 6: 2-Succinylbenzoyl-CoA <=> 1,4-Dihydroxy-2-naphthoyl-CoA. 2-Succinylbenzoyl-CoA <=> 1,4-Dihydroxy-2-naphthoyl-CoA + H2O (R07263, EC 4.1.3.36). Catalysed by naphthoate synthase: A7sIIA15_00650.
Step 7: 1,4-Dihydroxy-2-naphthoyl-CoA <=> 1,4-Dihydroxy-2-naphthoate. Reaction R07262. No gene is listed for this step.
Step 8: 1,4-Dihydroxy-2-naphthoate + all-trans-Polyprenyl diphosphate <=> Demethylmenaquinol. all-trans-Polyprenyl diphosphate + 1,4-Dihydroxy-2-naphthoate <=> Demethylmenaquinol + Diphosphate + CO2 (R10757, EC 2.5.1.74). Catalysed by 1,4-dihydroxy-2-naphthoate polyprenyltransferase: A7sIIA15_00640.
Step 9: Demethylmenaquinol <=> Menaquinol. Demethylmenaquinol + S-Adenosyl-L-methionine <=> Menaquinol + S-Adenosyl-L-homocysteine (R09736, EC 2.1.1.163). Catalysed by demethylmenaquinone methyltransferase / 2-methoxy-6-polyprenyl-1,4-benzoquinol methylase: A7sIIA15_00675.

[Reaction sequence 37]
Step 1: Chorismate <=> Anthranilate. Chorismate + Ammonia <=> Anthranilate + Pyruvate + H2O (R00985, EC 4.1.3.27). Catalysed by anthranilate synthase component I: A7sIIA15_04135. Alternatively: Chorismate + L-Glutamine <=> Anthranilate + Pyruvate + L-Glutamate (R00986, EC 4.1.3.27). Catalysed by anthranilate synthase component I: A7sIIA15_04135.
Step 2: Anthranilate <=> N-(5-Phospho-D-ribosyl)anthranilate. N-(5-Phospho-D-ribosyl)anthranilate + Diphosphate <=> Anthranilate + 5-Phospho-alpha-D-ribose 1-diphosphate (R01073, EC 2.4.2.18). Catalysed by anthranilate phosphoribosyltransferase: A7sIIA15_03205.
Step 3: N-(5-Phospho-D-ribosyl)anthranilate <=> 1-(2-Carboxyphenylamino)-1-deoxy-D-ribulose 5-phosphate (R03509, EC 5.3.1.24). Catalysed by phosphoribosyl isomerase A: A7sIIA15_04150.
Step 4: 1-(2-Carboxyphenylamino)-1-deoxy-D-ribulose 5-phosphate <=> Indoleglycerol phosphate. 1-(2-Carboxyphenylamino)-1-deoxy-D-ribulose 5-phosphate <=> Indoleglycerol phosphate + CO2 + H2O (R03508, EC 4.1.1.48). Catalysed by indole-3-glycerol phosphate synthase: A7sIIA15_04130.
Step 5: Indoleglycerol phosphate <=> L-Tryptophan. L-Serine + Indoleglycerol phosphate <=> L-Tryptophan + D-Glyceraldehyde 3-phosphate + H2O (R02722, EC 4.2.1.20). Catalysed by tryptophan synthase alpha chain: A7sIIA15_04120; tryptophan synthase beta chain: A7sIIA15_04125.

The pathway described above: Metabolic pathways - Candidatus Planktophila vernalis
KEGG pathway pvn01100
